Neisseria meningitidis MC58 SEED model (ModelSEED/ProjectNotebooks): Pyridoxin (Vitamin B6) Biosynthesis
Organism: Neisseria meningitidis MC58
6 reactions and 5 genes.

1. D-erythrose 4-phosphate:NAD+ oxidoreductase, EC 1.2.1.72
   H2O + NAD + D-Erythrose4-phosphate ⇌ NADH + 2 H+ + 4-Phosphoerythronate  (cytosol)
   Genes: peg.2078

2. pyridoxine 5'-phosphate synthase, EC 2.6.99.2
   1-deoxy-D-xylulose5-phosphate + 3-Amino-2-oxopropyl phosphate → 2 H2O + Phosphate + 2 H+ + Pyridoxine phosphate  (cytosol)
   Genes: peg.429

3. Pyridoxine 5-phosphate:oxygen oxidoreductase (deaminating), EC 1.4.3.5
   O2 + Pyridoxine phosphate → Pyridoxal phosphate + H2O2  (cytosol)
   Genes: peg.1312

4. Pyridoxamine-5'-phosphate:oxygen oxidoreductase (deaminating), EC 1.4.3.5
   H2O + O2 + Pyridoxamine phosphate → NH3 + Pyridoxal phosphate + H2O2  (cytosol)
   Genes: peg.1312

5. NAD-dependent threonine 4-phosphate dehydrogenase, EC 1.1.1.262
   NAD + 4-(Phosphonooxy)-threonine ⇌ NADH + H+ + 2-Amino-3-oxo-4-phosphonooxybutyrate  (cytosol)
   Genes: peg.187

6. O-Phospho-4-hydroxy-L-threonine:2-oxoglutarate aminotransferase, EC 2.6.1.52
   2-Oxoglutarate + 4-(Phosphonooxy)-threonine ⇌ L-Glutamate + 2-Oxo-3-hydroxy-4-phosphobutanoate  (cytosol)
   Genes: peg.1579